Urea cycle in Proteus mirabilis C05028
Subsystem of AGORA2 Proteus mirabilis C05028, a genome-scale metabolic model of Proteus mirabilis C05028, version 2.01. It holds 8 reactions and 15 genes.
Reactions are grouped by the subsystem they have in other AGORA2 strains.

1. N-acetylglutamate synthase, EC 2.3.1.1
   Acetyl-CoA + L-glutamate -> N-acetyl-L-glutamate(2-) + Coenzyme A + proton  (cytoplasm)
   Genes: 1245027.3.1175_1.peg or 1245027.3.2509_1.peg

2. Acetylornithine deacetylase, reversible, EC 3.5.1.14, 3.5.1.16
   N(2)-acetyl-L-ornithine + Water <-> Acetate + Ornithine  (cytoplasm)
   Genes: 1245027.3.2781_8.peg

3. L Citrulline N5 carbamoyldihydrolase
   L-citrulline + Water + 2 proton <-> Carbon dioxide + Ammonium + Ornithine  (cytoplasm)
   Genes: D491_RS0104350 or D491_RS0100915 or WP_004244182.1

4. Glycine Amidinotransferase, Cytosolic, EC 2.1.4.1
   L-arginine + Glycine <-> guanidinoacetic acid + Ornithine  (cytoplasm)
   Genes: D491_RS0107340 or D491_RS0111805 or WP_004248961.1

5. ornithine carbamoyltransferase, EC 2.1.3.3
   Carbamoyl phosphate + Ornithine <-> L-citrulline + proton + hydrogenphosphate  (cytoplasm)
   Genes: 1245027.3.3100_21.peg

6. Ornithine Decarboxylase, EC 4.1.1.17
   proton + Ornithine -> Carbon dioxide + Putrescine  (cytoplasm)
   Genes: D491_RS0108720 or D491_RS0108900 or WP_004244810.1 or D491_RS0108390

7. N-acetyl-g-glutamyl-phosphate reductase, EC 1.2.1.38
   2-acetamido-5-oxopentanoate + Nicotinamide adenine dinucleotide phosphate + hydrogenphosphate <-> N-acetyl-L-gamma-glutamyl phosphate(3-) + proton + Nicotinamide adenine dinucleotide phosphate - reduced  (cytoplasm)
   Genes: 1245027.3.2841_5.peg

8. L-Glutamate 5-Semialdehyde Dehydratase (Spontaneous)
   L-Glutamate 5-semialdehyde -> 1-Pyrroline-5-carboxylate + Water + proton  (cytoplasm)

Genes: 1245027.3.1175_1.peg, 1245027.3.2509_1.peg, 1245027.3.2781_8.peg, 1245027.3.2841_5.peg, D491_RS0104350, D491_RS0100915, WP_004244182.1, D491_RS0107340, D491_RS0111805, WP_004248961.1, 1245027.3.3100_21.peg, D491_RS0108720, D491_RS0108900, WP_004244810.1, D491_RS0108390